Glycolysis / Gluconeogenesis - Bradyrhizobium sp. I71
KEGG pathway brai00010
Organism: Bradyrhizobium sp. I71 (Prokaryotes > Bacteria > Alphaproteobacteria > Bradyrhizobium)
The steps and any description are KEGG's general ones. This genome's genes are matched to them by orthology.
Only part of this genome's gene assignments is listed here.
Class: Metabolism > Carbohydrate metabolism

[Gluconeogenesis, oxaloacetate => fructose-6P (module M00003, complete in this genome)]
Step 1: Oxaloacetate => Phosphoenolpyruvate. ATP + Oxaloacetate <=> ADP + Phosphoenolpyruvate + CO2 (R00341, EC 4.1.1.49). Catalysed by phosphoenolpyruvate carboxykinase (ATP): FJV43_20660.
Step 2: Phosphoenolpyruvate <=> 2-Phospho-D-glycerate. 2-Phospho-D-glycerate <=> Phosphoenolpyruvate + H2O (R00658, EC 4.2.1.11). Catalysed by enolase 1/2/3: eno (FJV43_36845).
Step 3: 2-Phospho-D-glycerate <=> 3-Phospho-D-glycerate. Reaction R01518.
Step 4: 3-Phospho-D-glycerate <=> 3-Phospho-D-glyceroyl phosphate. Reaction R01512.
Step 5: 3-Phospho-D-glyceroyl phosphate <=> D-Glyceraldehyde 3-phosphate. D-Glyceraldehyde 3-phosphate + Orthophosphate + NAD+ <=> 3-Phospho-D-glyceroyl phosphate + NADH + H+ (R01061, EC 1.2.1.12). Catalysed by glyceraldehyde 3-phosphate dehydrogenase (phosphorylating): gap (FJV43_11990).
Step 6: D-Glyceraldehyde 3-phosphate <=> Glycerone phosphate. Reaction R01015.
Step 7: Glycerone phosphate + D-Glyceraldehyde 3-phosphate <=> D-Fructose 1,6-bisphosphate. D-Fructose 1,6-bisphosphate <=> Glycerone phosphate + D-Glyceraldehyde 3-phosphate (R01068, EC 4.1.2.13). Catalysed by fructose-bisphosphate aldolase, class I: FJV43_12005.
Step 8: D-Fructose 1,6-bisphosphate => D-Fructose 6-phosphate. D-Fructose 1,6-bisphosphate + H2O <=> D-Fructose 6-phosphate + Orthophosphate (R00762, EC 3.1.3.11). Catalysed by fructose-1,6-bisphosphatase II / sedoheptulose-1,7-bisphosphatase: glpX (FJV43_34690).

[Further reactions]
* alpha-D-Glucose => alpha-D-Glucose 6-phosphate. ATP + alpha-D-Glucose <=> ADP + alpha-D-Glucose 6-phosphate (R01786, EC 2.7.1.2). Catalysed by glucokinase: glk (FJV43_35940).
* Phosphoenolpyruvate => Pyruvate. ATP + Pyruvate <=> ADP + Phosphoenolpyruvate (R00200, EC 2.7.1.40). Catalysed by pyruvate kinase: pyk (FJV43_11530).
* Pyruvate + Thiamin diphosphate => 2-(alpha-Hydroxyethyl)thiamine diphosphate. Pyruvate + Thiamin diphosphate <=> 2-(alpha-Hydroxyethyl)thiamine diphosphate + CO2 (R00014, EC 1.2.4.1). Catalysed by pyruvate dehydrogenase E1 component subunit alpha: pdhA (FJV43_36800).
* 2-(alpha-Hydroxyethyl)thiamine diphosphate + Enzyme N6-(lipoyl)lysine <=> [Dihydrolipoyllysine-residue acetyltransferase] S-acetyldihydrolipoyllysine + Thiamin diphosphate (R03270, EC 1.2.4.1). Catalysed by pyruvate dehydrogenase E1 component subunit alpha: pdhA.
* [Dihydrolipoyllysine-residue acetyltransferase] S-acetyldihydrolipoyllysine <=> Acetyl-CoA + Enzyme N6-(dihydrolipoyl)lysine. Acetyl-CoA + Enzyme N6-(dihydrolipoyl)lysine <=> CoA + [Dihydrolipoyllysine-residue acetyltransferase] S-acetyldihydrolipoyllysine (R02569, EC 2.3.1.12). Catalysed by pyruvate dehydrogenase E2 component (dihydrolipoyllysine-residue acetyltransferase): FJV43_36780.
* beta-D-Glucose => beta-D-Glucose 6-phosphate. ATP + beta-D-Glucose <=> ADP + beta-D-Glucose 6-phosphate (R01600, EC 2.7.1.2). Catalysed by glucokinase: glk.
* Acetaldehyde <=> Acetate. Acetaldehyde + NADP+ + H2O <=> Acetate + NADPH + H+ (R00711, EC 1.2.1.-). Catalysed by aldehyde dehydrogenase: FJV43_01880, FJV43_36805.
* Ethanol <=> Acetaldehyde. Ethanol + NAD+ <=> Acetaldehyde + NADH + H+ (R00754, EC 1.1.1.1). Catalysed by alcohol dehydrogenase, propanol-preferring: adhP (FJV43_04350), FJV43_27295.
* D-Glucose 1-phosphate => alpha-D-Glucose. D-Glucose 1-phosphate + H2O <=> alpha-D-Glucose + Orthophosphate (R00947, EC 3.1.3.10). Catalysed by glucose-1-phosphatase: FJV43_36940.
* D-Glucose 1-phosphate <=> alpha-D-Glucose 6-phosphate (R00959, EC 5.4.2.2). Catalysed by phosphomannomutase / phosphoglucomutase: FJV43_14285.

[Modules complete in this genome]
* Glycolysis, core module involving three-carbon compounds (M00002)
* Gluconeogenesis, oxaloacetate => fructose-6P (M00003)
* Glycolysis (Embden-Meyerhof pathway), glucose => pyruvate (M00001)
